One subsystem of 4A10 (sirno/niche_expansion_data), a genome-scale metabolic model of an organism or community that the file does not name: 4 reactions and 4 genes.
The model file names no subsystems; reactions are grouped by the subsystem or pathway that their identifiers have in BiGG, VMH, KEGG or MetaCyc, so a group may be only a fragment of its pathway.

1. Methylglyoxal synthase, EC 4.2.3.3
   Dihydroxyacetone phosphate => Methylglyoxal + Phosphate  (cytosol)
   Genes: none (spontaneous)

2. Aldose reductase (methylglyoxal), EC 1.1.1.-
   H+ + Methylglyoxal + Nicotinamide adenine dinucleotide phosphate - reduced => Acetol + Nicotinamide adenine dinucleotide phosphate  (cytosol)
   Genes: SEED_fig_1060_7_peg_1528 or SEED_fig_1060_7_peg_629

3. Lactoylglutathione lyase, EC 4.4.1.5
   Reduced glutathione + Methylglyoxal => (R)-S-Lactoylglutathione  (cytosol)
   Genes: SEED_fig_1060_7_peg_1405

4. Hydroxyacylglutathione hydrolase, EC 3.1.2.6
   H2O + (R)-S-Lactoylglutathione => Reduced glutathione + H+ + D-Lactate  (cytosol)
   Genes: SEED_fig_1060_7_peg_1271

Subsystem: Methylglyoxal Metabolism